Pathway: Metabolic pathways - Streptomyces alfalfae (part 4 of 9)
KEGG pathway ssia01100
Organism: Streptomyces alfalfae (Prokaryotes > Bacteria > Actinomycetota > Streptomyces)
The steps and any description are KEGG's general ones. This genome's genes are matched to them by orthology.

## Cobalamin biosynthesis, aerobic, uroporphyrinogen III => precorrin 2 => cobyrinate a,c-diamide (module M00925, partly present)
Step 6: Precorrin 5 <=> Precorrin 6X. Reaction R05219. No gene is listed for this step.
Step 7: Precorrin 6X <=> Precorrin 6Y. Precorrin 6Y + NADP+ <=> Precorrin 6X + NADPH + H+ (R05150, EC 1.3.1.54). Catalysed by precorrin-6A/cobalt-precorrin-6A reductase: A7J05_09200.
Step 8: Precorrin 6Y <=> Precorrin 8X. 2 S-Adenosyl-L-methionine + Precorrin 6Y <=> 2 S-Adenosyl-L-homocysteine + Precorrin 8X + CO2 (R05149, EC 2.1.1.132). Catalysed by precorrin-6B C5,15-methyltransferase / cobalt-precorrin-6B C5,C15-methyltransferase: A7J05_09185, A7J05_29295.
Step 9: Precorrin 8X <=> Hydrogenobyrinate (R05177, EC 5.4.99.61). Catalysed by precorrin-8X/cobalt-precorrin-8 methylmutase: cobH (A7J05_09210).
Step 10: Hydrogenobyrinate <=> Hydrogenobyrinate a,c diamide. Hydrogenobyrinate + 2 L-Glutamine + 2 ATP + 2 H2O <=> Hydrogenobyrinate a,c diamide + 2 Orthophosphate + 2 L-Glutamate + 2 ADP (R05224, EC 6.3.5.9). Catalysed by cobyrinic acid a,c-diamide synthase: A7J05_27640.
Step 11: Hydrogenobyrinate a,c diamide <=> Cob(II)yrinate a,c diamide. Hydrogenobyrinate a,c diamide + Cobalt ion + ATP + H2O <=> Cob(II)yrinate a,c diamide + Orthophosphate + ADP + H+ (R05227, EC 6.6.1.2). Catalysed by cobaltochelatase CobN: A7J05_09220.

## Heme biosynthesis, plants and bacteria, glutamate => heme (module M00121, partly present)
Step 1: L-Glutamate <=> L-Glutamyl-tRNA(Glu). tRNA(Glu) + L-Glutamate + ATP <=> L-Glutamyl-tRNA(Glu) + Diphosphate + AMP (R05578, EC 6.1.1.17). Catalysed by glutamyl-tRNA synthetase: A7J05_11065.
Step 2: L-Glutamyl-tRNA(Glu) <=> (S)-4-Amino-5-oxopentanoate. Reaction R04109 (A7J05_15940), as in step 1 of module M00926.
Step 3: (S)-4-Amino-5-oxopentanoate <=> 5-Aminolevulinate. Reaction R02272 (A7J05_09410, A7J05_15815), as in step 2 of module M00926.
Step 4: 5-Aminolevulinate <=> Porphobilinogen. Reaction R00036 (A7J05_15925), as in step 3 of module M00926.
Step 5: Porphobilinogen <=> Hydroxymethylbilane. Reaction R00084 (A7J05_03395, A7J05_15935), as in step 4 of module M00926.
Step 6: Hydroxymethylbilane <=> Uroporphyrinogen III. Reaction R03165 (A7J05_22150, A7J05_15930), as in step 5 of module M00926.
Step 7: Uroporphyrinogen III <=> Coproporphyrinogen III. Reaction R03197 (A7J05_08865), as in step 6 of module M00926.
Step 8: Coproporphyrinogen III <=> Protoporphyrinogen IX. Reaction R03220 or R06895. No gene is listed for this step.
Step 9: Protoporphyrinogen IX <=> Protoporphyrin. Protoporphyrinogen IX + 3 Oxygen <=> Protoporphyrin + 3 Hydrogen peroxide (R03222, EC 1.3.3.4). Catalysed by protoporphyrinogen/coproporphyrinogen III oxidase: A7J05_08845.
Step 10: Protoporphyrin <=> Heme. Protoporphyrin + Fe2+ <=> Heme + 2 H+ (R00310, EC 4.98.1.1). Catalysed by protoporphyrin/coproporphyrin ferrochelatase: A7J05_09740.

## Undecylprodigiosin biosynthesis, L-proline => undecylprodigiosin (module M00838, partly present)
Step 1: L-Proline <=> L-Prolyl-[pcp]. L-Proline + Peptidyl-carrier protein + ATP <=> L-Prolyl-[pcp] + AMP + Diphosphate (R06746, EC 6.2.1.53). Catalysed by L-proline---[L-prolyl-carrier protein] ligase: A7J05_21360; peptidyl carrier protein: A7J05_21370.
Step 2: L-Prolyl-[pcp] <=> Pyrrole-2-carbonyl-[pcp]. L-Prolyl-[pcp] + 2 Electron-transferring flavoprotein <=> Pyrrole-2-carbonyl-[pcp] + 2 Reduced electron-transferring flavoprotein (R06747, EC 1.3.8.14). Catalysed by L-prolyl-PCP dehydrogenase: A7J05_21380.
Step 3: Pyrrole-2-carbonyl-[pcp] <=> Pyrrolyl-2-carboxyl-S-[acyl-carrier protein]. Pyrrole-2-carbonyl-[pcp] + Acyl-carrier protein <=> Pyrrolyl-2-carboxyl-S-[acyl-carrier protein] + Peptidyl-carrier protein (R11665, EC 2.3.1.-). Catalysed by beta-ketoacyl ACP synthase: A7J05_21375.
Step 4: Pyrrolyl-2-carboxyl-S-[acyl-carrier protein] <=> 4-Hydroxy-2,2'-bipyrrole-5-methanol. Pyrrolyl-2-carboxyl-S-[acyl-carrier protein] + Malonyl-CoA + L-Serine <=> 4-Hydroxy-2,2'-bipyrrole-5-methanol + CoA + Acyl-carrier protein + 2 CO2 + H2O (R11667). Catalysed by 4-hydroxy-2,2'-bipyrrole-5-methanol synthase: A7J05_21365.
Step 5: 4-Hydroxy-2,2'-bipyrrole-5-methanol <=> 4-Hydroxy-2,2'-bipyrrole-5-carbaldehyde. 4-Hydroxy-2,2'-bipyrrole-5-methanol + NADP+ <=> 4-Hydroxy-2,2'-bipyrrole-5-carbaldehyde + NADPH + H+ (R11668). Catalysed by 4-hydroxy-2,2'-bipyrrole-5-methanol dehydrogenase: A7J05_21335. Alternatively: 4-Hydroxy-2,2'-bipyrrole-5-methanol + NAD+ <=> 4-Hydroxy-2,2'-bipyrrole-5-carbaldehyde + NADH + H+ (R11669). Catalysed by 4-hydroxy-2,2'-bipyrrole-5-methanol dehydrogenase: A7J05_21335.
Step 6: 4-Hydroxy-2,2'-bipyrrole-5-carbaldehyde <=> 4-Methoxy-2,2'-bipyrrole-5-carbaldehyde. 4-Hydroxy-2,2'-bipyrrole-5-carbaldehyde + S-Adenosyl-L-methionine <=> 4-Methoxy-2,2'-bipyrrole-5-carbaldehyde + S-Adenosyl-L-homocysteine (R11670, EC 2.1.1.-). Catalysed by 4-hydroxy-2,2'-bipyrrole-5-carbaldehyde O-methyltransferase: A7J05_21350.
Step 7: New starting compound: Dodecanoyl-[acyl-carrier protein] <=> Dodecanoic acid. Dodecanoyl-[acyl-carrier protein] + H2O <=> Acyl-carrier protein + Dodecanoic acid (R04014, EC 3.1.2.14, 3.1.2.21). Catalysed by thioesterase: A7J05_21355.
Step 8: Dodecanoic acid <=> 4-Keto-2-undecylpyrroline. Reaction R11664. No gene is listed for this step.
Step 9: 4-Keto-2-undecylpyrroline <=> 2-Undecylpyrrole. Reaction R11663 or R11666. No gene is listed for this step.
Step 10: 4-Methoxy-2,2'-bipyrrole-5-carbaldehyde + 2-Undecylpyrrole <=> Undecylprodigiosin. 4-Methoxy-2,2'-bipyrrole-5-carbaldehyde + 2-Undecylpyrrole + ATP <=> Undecylprodigiosin + ADP + Orthophosphate (R11673). Catalysed by prodigiosin/undecylprodigiosin synthetase: A7J05_21345.

## Lysine degradation, bacteria, L-lysine => glutarate => succinate/acetyl-CoA (module M00957, partly present)
Step 1: L-Lysine <=> 5-Aminopentanamide. L-Lysine + Oxygen <=> 5-Aminopentanamide + CO2 + H2O (R00449, EC 1.13.12.2). Catalysed by lysine 2-monooxygenase: A7J05_29765.
Step 2: 5-Aminopentanamide <=> 5-Aminopentanoate. 5-Aminopentanamide + H2O <=> 5-Aminopentanoate + Ammonia (R02273, EC 3.5.1.30). Catalysed by 5-aminopentanamidase: A7J05_29760.
Step 3: 5-Aminopentanoate <=> 5-Oxopentanoate. 5-Aminopentanoate + 2-Oxoglutarate <=> 5-Oxopentanoate + L-Glutamate (R02274, EC 2.6.1.48). Catalysed by 4-aminobutyrate aminotransferase / (S)-3-amino-2-methylpropionate transaminase / 5-aminovalerate transaminase: A7J05_10570.
Step 4: 5-Oxopentanoate <=> Glutarate. 5-Oxopentanoate + NAD+ + H2O <=> Glutarate + NADH + H+ (R02401, EC 1.2.1.20). Catalysed by succinate-semialdehyde dehydrogenase / glutarate-semialdehyde dehydrogenase: A7J05_04550, gabD2.
Step 5: Glutarate + 2-Oxoglutarate <=> (S)-2-Hydroxyglutarate + Succinate. Reaction R12216. No gene is listed for this step.
Step 6: (S)-2-Hydroxyglutarate <=> 2-Oxoglutarate. (S)-2-Hydroxyglutarate + Quinone <=> 2-Oxoglutarate + Hydroquinone (R12217, EC 1.1.5.13). Catalysed by (S)-2-hydroxyglutarate dehydrogenase: A7J05_18910.
Step 7: From the product of step 4: Glutarate <=> Glutaryl-CoA. Reaction R13035. No gene is listed for this step.
Step 8: Glutaryl-CoA <=> Crotonoyl-CoA. Glutaryl-CoA + Electron-transferring flavoprotein <=> Crotonoyl-CoA + Reduced electron-transferring flavoprotein + CO2 (R02488, EC 1.3.8.6). Catalysed by glutaryl-CoA dehydrogenase: A7J05_28235.
Step 9: Crotonoyl-CoA <=> (S)-3-Hydroxybutanoyl-CoA. Reaction R03026 (A7J05_11550, A7J05_05270), as in step 26 of module M00087.
Step 10: (S)-3-Hydroxybutanoyl-CoA <=> Acetoacetyl-CoA. Reaction R01975 (A7J05_05270), as in step 27 of module M00087.
Step 11: Acetoacetyl-CoA <=> Acetyl-CoA. Reaction R00238 (A7J05_03635, A7J05_05275, A7J05_05490, A7J05_11850, A7J05_21315, A7J05_25225, A7J05_08885, A7J05_25330), as in step 28 of module M00087.

## Leucine degradation, leucine => acetoacetate + acetyl-CoA (module M00036, partly present)
Step 1: L-Leucine <=> 4-Methyl-2-oxopentanoate. L-Leucine + 2-Oxoglutarate <=> 4-Methyl-2-oxopentanoate + L-Glutamate (R01090, EC 2.6.1.42). Catalysed by branched-chain amino acid aminotransferase: A7J05_03120, A7J05_11205, A7J05_29365.
Step 2: 4-Methyl-2-oxopentanoate + Enzyme N6-(lipoyl)lysine => [Dihydrolipoyllysine-residue (2-methylpropanoyl)transferase] S-(3-methylbutanoyl)dihydrolipoyllysine. 4-Methyl-2-oxopentanoate + Thiamin diphosphate <=> 3-Methyl-1-hydroxybutyl-ThPP + CO2 (R07601, EC 1.2.4.4). Catalysed by 2-oxoisovalerate dehydrogenase E1 component subunit alpha: A7J05_17615, A7J05_17685; 2-oxoisovalerate dehydrogenase E1 component subunit beta: A7J05_17610, A7J05_17680. Then: 3-Methyl-1-hydroxybutyl-ThPP + Enzyme N6-(lipoyl)lysine <=> [Dihydrolipoyllysine-residue (2-methylpropanoyl)transferase] S-(3-methylbutanoyl)dihydrolipoyllysine + Thiamin diphosphate (R07602, EC 1.2.4.4). Catalysed by 2-oxoisovalerate dehydrogenase E1 component subunit alpha: A7J05_17615, A7J05_17685; 2-oxoisovalerate dehydrogenase E1 component subunit beta: A7J05_17610, A7J05_17680.
Step 3: [Dihydrolipoyllysine-residue (2-methylpropanoyl)transferase] S-(3-methylbutanoyl)dihydrolipoyllysine <=> 3-Methylbutanoyl-CoA + Enzyme N6-(dihydrolipoyl)lysine. 3-Methylbutanoyl-CoA + Enzyme N6-(dihydrolipoyl)lysine <=> CoA + [Dihydrolipoyllysine-residue (2-methylpropanoyl)transferase] S-(3-methylbutanoyl)dihydrolipoyllysine (R04097, EC 2.3.1.168). Catalysed by 2-oxoisovalerate dehydrogenase E2 component (dihydrolipoyl transacylase): A7J05_17605, A7J05_17675.
Step 4: Enzyme N6-(dihydrolipoyl)lysine <=> Enzyme N6-(lipoyl)lysine. Reaction R07618 (A7J05_25980, A7J05_32305), as in step 6 of module M00009.
Step 5: From the product of step 3: 3-Methylbutanoyl-CoA <=> 3-Methylcrotonyl-CoA. 3-Methylbutanoyl-CoA + FAD <=> 3-Methylcrotonyl-CoA + FADH2 (R04095, EC 1.3.8.7). Catalysed by acyl-CoA dehydrogenase: A7J05_03795, A7J05_33345, A7J05_34605.
Step 6: 3-Methylcrotonyl-CoA <=> 3-Methylglutaconyl-CoA. ATP + 3-Methylcrotonyl-CoA + HCO3- <=> ADP + Orthophosphate + 3-Methylglutaconyl-CoA (R04138, EC 6.4.1.4). Catalysed by 3-methylcrotonyl-CoA carboxylase alpha subunit: A7J05_23375; 3-methylcrotonyl-CoA carboxylase beta subunit: A7J05_23380.
Step 7: 3-Methylglutaconyl-CoA <=> (S)-3-Hydroxy-3-methylglutaryl-CoA. Reaction R02085. No gene is listed for this step.
Step 8: (S)-3-Hydroxy-3-methylglutaryl-CoA <=> Acetoacetate. (S)-3-Hydroxy-3-methylglutaryl-CoA <=> Acetyl-CoA + Acetoacetate (R01360, EC 4.1.3.4). Catalysed by hydroxymethylglutaryl-CoA lyase: A7J05_23370.

## Methionine biosynthesis, aspartate => homoserine => methionine (module M00017, partly present)
Step 1: L-Aspartate <=> 4-Phospho-L-aspartate. Reaction R00480 (A7J05_00290, A7J05_17065, A7J05_36445), as in step 1 of module M00016.
Step 2: 4-Phospho-L-aspartate <=> L-Aspartate 4-semialdehyde. Reaction R02291 (A7J05_17060, A7J05_23820), as in step 2 of module M00016.
Step 3: L-Aspartate 4-semialdehyde <=> L-Homoserine. Reaction R01773 (A7J05_12070), as in step 3 of module M00018. Alternatively: Reaction R01775 (A7J05_12070), as in step 3 of module M00018.
Step 4: L-Homoserine <=> O-Succinyl-L-homoserine. Reaction R01777. No gene is listed for this step.
Step 5: O-Succinyl-L-homoserine <=> L-Cystathionine. O-Succinyl-L-homoserine + L-Cysteine <=> L-Cystathionine + Succinate (R03260, EC 2.5.1.48). Catalysed by cystathionine gamma-synthase: A7J05_13890.
Step 6: From the product of step 3: L-Homoserine <=> O-Phospho-L-homoserine. Reaction R01771 (A7J05_12060), as in step 4 of module M00018.
Step 7: O-Phospho-L-homoserine <=> L-Cystathionine. Reaction R13363. No gene is listed for this step.
Step 8: L-Cystathionine <=> L-Homocysteine. L-Cystathionine + H2O <=> L-Homocysteine + Ammonia + Pyruvate (R01286, EC 4.4.1.13). Catalysed by cysteine-S-conjugate beta-lyase: A7J05_01330, A7J05_32815.
Step 9: L-Homocysteine <=> L-Methionine. 5-Methyltetrahydrofolate + L-Homocysteine <=> Tetrahydrofolate + L-Methionine (R00946, EC 2.1.1.13). Catalysed by 5-methyltetrahydrofolate--homocysteine methyltransferase: A7J05_28770.

## Phenylacetate degradation, phenylaxetate => acetyl-CoA/succinyl-CoA (module M00878, partly present)
Step 1: Phenylacetic acid <=> Phenylacetyl-CoA. ATP + Phenylacetic acid + CoA <=> AMP + Diphosphate + Phenylacetyl-CoA (R02539, EC 6.2.1.30). Catalysed by phenylacetate-CoA ligase: A7J05_03670.
Step 2: Phenylacetyl-CoA <=> 2-(1,2-Epoxy-1,2-dihydrophenyl)acetyl-CoA. Phenylacetyl-CoA + Oxygen + NADPH + H+ <=> 2-(1,2-Epoxy-1,2-dihydrophenyl)acetyl-CoA + H2O + NADP+ (R09838, EC 1.14.13.149). Catalysed by ring-1,2-phenylacetyl-CoA epoxidase subunit PaaA: A7J05_17725; ring-1,2-phenylacetyl-CoA epoxidase subunit PaaB: A7J05_17730; ring-1,2-phenylacetyl-CoA epoxidase subunit PaaC: A7J05_17735; ring-1,2-phenylacetyl-CoA epoxidase subunit PaaD: A7J05_17740; ring-1,2-phenylacetyl-CoA epoxidase subunit PaaE: A7J05_17745.
Step 3: 2-(1,2-Epoxy-1,2-dihydrophenyl)acetyl-CoA <=> 2-Oxepin-2(3H)-ylideneacetyl-CoA (R09837, EC 5.3.3.18). Catalysed by 2-(1,2-epoxy-1,2-dihydrophenyl)acetyl-CoA isomerase: A7J05_13000, A7J05_20180.
Step 4: 2-Oxepin-2(3H)-ylideneacetyl-CoA <=> 3-Oxo-5,6-dehydrosuberyl-CoA semialdehyde. Reaction R09836. No gene is listed for this step.
Step 5: 3-Oxo-5,6-dehydrosuberyl-CoA semialdehyde <=> 3-Oxo-5,6-dehydrosuberyl-CoA. Reaction R09820. No gene is listed for this step.
Step 6: 3-Oxo-5,6-dehydrosuberyl-CoA <=> 5-Carboxy-2-pentenoyl-CoA. 3-Oxo-5,6-dehydrosuberyl-CoA + CoA <=> 5-Carboxy-2-pentenoyl-CoA + Acetyl-CoA (R09839, EC 2.3.1.223). Catalysed by 2-(1,2-epoxy-1,2-dihydrophenyl)acetyl-CoA isomerase: A7J05_13000, A7J05_20180.
Step 7: 5-Carboxy-2-pentenoyl-CoA <=> (3S)-3-Hydroxyadipyl-CoA. 5-Carboxy-2-pentenoyl-CoA + H2O <=> (3S)-3-Hydroxyadipyl-CoA (R06942, EC 4.2.1.17). Catalysed by enoyl-CoA hydratase: A7J05_11550; 3-hydroxyacyl-CoA dehydrogenase / enoyl-CoA hydratase / 3-hydroxybutyryl-CoA epimerase: A7J05_05270.
Step 8: (3S)-3-Hydroxyadipyl-CoA <=> 3-Oxoadipyl-CoA. (3S)-3-Hydroxyadipyl-CoA + NAD+ <=> 3-Oxoadipyl-CoA + NADH + H+ (R06941, EC 1.1.1.157, 1.1.1.35). Catalysed by 3-hydroxybutyryl-CoA dehydrogenase: A7J05_06510, A7J05_11920, A7J05_17700, A7J05_29110; 3-hydroxyacyl-CoA dehydrogenase / enoyl-CoA hydratase / 3-hydroxybutyryl-CoA epimerase: A7J05_05270.
Step 9: 3-Oxoadipyl-CoA <=> Succinyl-CoA. Succinyl-CoA + Acetyl-CoA <=> CoA + 3-Oxoadipyl-CoA (R00829, EC 2.3.1.16). Catalysed by acetyl-CoA acyltransferase: A7J05_05490, A7J05_25225, A7J05_08885, A7J05_25330.

## Shikimate pathway, phosphoenolpyruvate + erythrose-4P => chorismate (module M00022, partly present)
Step 1: Phosphoenolpyruvate + D-Erythrose 4-phosphate <=> 2-Dehydro-3-deoxy-D-arabino-heptonate 7-phosphate. Phosphoenolpyruvate + D-Erythrose 4-phosphate + H2O <=> 2-Dehydro-3-deoxy-D-arabino-heptonate 7-phosphate + Orthophosphate (R01826, EC 2.5.1.54). Catalysed by 3-deoxy-7-phosphoheptulonate synthase: A7J05_26305; 3-deoxy-7-phosphoheptulonate synthase: A7J05_04225.
Step 2: 2-Dehydro-3-deoxy-D-arabino-heptonate 7-phosphate <=> 3-Dehydroquinate. 2-Dehydro-3-deoxy-D-arabino-heptonate 7-phosphate <=> 3-Dehydroquinate + Orthophosphate (R03083, EC 4.2.3.4). Catalysed by 3-dehydroquinate synthase: A7J05_29610.
Step 3: 3-Dehydroquinate <=> 3-Dehydroshikimate. 3-Dehydroquinate <=> 3-Dehydroshikimate + H2O (R03084, EC 4.2.1.10). Catalysed by 3-dehydroquinate dehydratase II: A7J05_27170.
Step 4: 3-Dehydroshikimate <=> Shikimate. Reaction R02413. No gene is listed for this step.
Step 5: Shikimate <=> Shikimate 3-phosphate. ATP + Shikimate <=> ADP + Shikimate 3-phosphate (R02412, EC 2.7.1.71). Catalysed by shikimate kinase: A7J05_29605.
Step 6: Shikimate 3-phosphate <=> 5-O-(1-Carboxyvinyl)-3-phosphoshikimate. Phosphoenolpyruvate + Shikimate 3-phosphate <=> Orthophosphate + 5-O-(1-Carboxyvinyl)-3-phosphoshikimate (R03460, EC 2.5.1.19). Catalysed by 3-phosphoshikimate 1-carboxyvinyltransferase: A7J05_12615.
Step 7: 5-O-(1-Carboxyvinyl)-3-phosphoshikimate <=> Chorismate. 5-O-(1-Carboxyvinyl)-3-phosphoshikimate <=> Chorismate + Orthophosphate (R01714, EC 4.2.3.5). Catalysed by chorismate synthase: A7J05_29600.

## De novo pyrimidine biosynthesis, glutamine (+ PRPP) => UMP (module M00051, partly present)
Step 1: L-Glutamine <=> Carbamoyl phosphate. Reaction R00575 (A7J05_29665, A7J05_29660), as in step 2 of module M00978.
Step 2: Carbamoyl phosphate <=> N-Carbamoyl-L-aspartate. Carbamoyl phosphate + L-Aspartate <=> Orthophosphate + N-Carbamoyl-L-aspartate (R01397, EC 2.1.3.2). Catalysed by aspartate carbamoyltransferase catalytic subunit: A7J05_29645.
Step 3: N-Carbamoyl-L-aspartate <=> (S)-Dihydroorotate. (S)-Dihydroorotate + H2O <=> N-Carbamoyl-L-aspartate (R01993, EC 3.5.2.3). Catalysed by dihydroorotase: A7J05_29650.
Step 4: (S)-Dihydroorotate <=> Orotate. (S)-Dihydroorotate + Quinone <=> Orotate + Hydroquinone (R01868, EC 1.3.5.2). Catalysed by dihydroorotate dehydrogenase: A7J05_29670.
Step 5: Orotate + 5-Phospho-alpha-D-ribose 1-diphosphate <=> Orotidine 5'-phosphate. Orotidine 5'-phosphate + Diphosphate <=> Orotate + 5-Phospho-alpha-D-ribose 1-diphosphate (R01870, EC 2.4.2.10). Catalysed by orotate phosphoribosyltransferase: A7J05_17235.
Step 6: Orotidine 5'-phosphate <=> UMP. Orotidine 5'-phosphate <=> UMP + CO2 (R00965, EC 4.1.1.23). Catalysed by orotidine-5'-phosphate decarboxylase: A7J05_29675.

## Thiamine biosynthesis, prokaryotes, AIR (+ DXP/glycine) => TMP/TPP (module M00895, partly present)
Step 1: Sulfur-carrier protein <=> Adenylyl-[sulfur-carrier protein]. Reaction R07459. No gene is listed for this step.
Step 2: Adenylyl-[sulfur-carrier protein] <=> Thiocarboxy-[sulfur-carrier protein]. Reaction R07461. No gene is listed for this step.
Step 3: New starting compound: Glycine <=> Iminoglycine. Glycine + Oxygen <=> Iminoglycine + Hydrogen peroxide (R07463, EC 1.4.3.19). Catalysed by glycine oxidase: A7J05_26345.
Step 4: 1-Deoxy-D-xylulose 5-phosphate + Iminoglycine + Thiocarboxy-[sulfur-carrier protein] <=> 2-[(2R,5Z)-2-Carboxy-4-methylthiazol-5(2H)-ylidene]ethyl phosphate. 1-Deoxy-D-xylulose 5-phosphate + Iminoglycine + Thiocarboxy-[sulfur-carrier protein] <=> 2-[(2R,5Z)-2-Carboxy-4-methylthiazol-5(2H)-ylidene]ethyl phosphate + Sulfur-carrier protein + 2 H2O (R10247, EC 2.8.1.10). Catalysed by thiazole synthase: A7J05_26335.
Step 5: 2-[(2R,5Z)-2-Carboxy-4-methylthiazol-5(2H)-ylidene]ethyl phosphate <=> 2-(2-Carboxy-4-methylthiazol-5-yl)ethyl phosphate. Reaction R09977. No gene is listed for this step.
Step 6: New starting compound: Aminoimidazole ribotide <=> 4-Amino-2-methyl-5-(phosphooxymethyl)pyrimidine. Aminoimidazole ribotide + S-Adenosyl-L-methionine <=> 4-Amino-2-methyl-5-(phosphooxymethyl)pyrimidine + 5'-Deoxyadenosine + L-Methionine + Formate + CO (R03472, EC 4.1.99.17). Catalysed by phosphomethylpyrimidine synthase: A7J05_18155.
Step 7: 4-Amino-2-methyl-5-(phosphooxymethyl)pyrimidine <=> 4-Amino-5-hydroxymethyl-2-methylpyrimidine diphosphate. ATP + 4-Amino-2-methyl-5-(phosphooxymethyl)pyrimidine <=> ADP + 4-Amino-5-hydroxymethyl-2-methylpyrimidine diphosphate (R04509, EC 2.7.4.7). Catalysed by hydroxymethylpyrimidine/phosphomethylpyrimidine kinase: A7J05_10975.
Step 8: 4-Amino-5-hydroxymethyl-2-methylpyrimidine diphosphate + 2-(2-Carboxy-4-methylthiazol-5-yl)ethyl phosphate <=> Thiamin monophosphate. 4-Amino-5-hydroxymethyl-2-methylpyrimidine diphosphate + 2-(2-Carboxy-4-methylthiazol-5-yl)ethyl phosphate <=> Thiamin monophosphate + Diphosphate + CO2 (R10712, EC 2.5.1.3). Catalysed by thiamine-phosphate pyrophosphorylase: A7J05_26360.
Step 9: Thiamin monophosphate <=> Thiamin diphosphate. ATP + Thiamin monophosphate <=> ADP + Thiamin diphosphate (R00617, EC 2.7.4.16). Catalysed by thiamine-monophosphate kinase: A7J05_10980.

## Trehalose biosynthesis, D-glucose-1P => trehalose (module M00565, partly present)
Step 1: D-Glucose 1-phosphate <=> ADP-glucose. ATP + D-Glucose 1-phosphate <=> Diphosphate + ADP-glucose (R00948, EC 2.7.7.27). Catalysed by glucose-1-phosphate adenylyltransferase: A7J05_04330.
Step 2: ADP-glucose <=> Amylose. Reaction R02421. No gene is listed for this step.
Step 3: Amylose <=> Starch (R02110, EC 2.4.1.18). Catalysed by 1,4-alpha-glucan branching enzyme: A7J05_11630, A7J05_31410.
Step 4: Starch <=> Maltodextrin. Starch + n H2O <=> (n+1) Maltodextrin (R11261, EC 3.2.1.68). Catalysed by isoamylase: A7J05_08580, A7J05_11565, A7J05_31385.
Step 5: Maltodextrin <=> 1-alpha-D-[(1->4)-alpha-D-Glucosyl](n-1)-alpha-D-glucopyranoside (R01824, EC 5.4.99.15). Catalysed by (1->4)-alpha-D-glucan 1-alpha-D-glucosylmutase: A7J05_08585.
Step 6: 1-alpha-D-[(1->4)-alpha-D-Glucosyl](n-1)-alpha-D-glucopyranoside <=> alpha,alpha-Trehalose. 1-alpha-D-[(1->4)-alpha-D-Glucosyl](n-1)-alpha-D-glucopyranoside + H2O <=> alpha,alpha-Trehalose + Maltodextrin (R11256, EC 3.2.1.141). Catalysed by maltooligosyltrehalose trehalohydrolase: A7J05_08595.

## NAD biosynthesis, tryptophan => quinolinate => NAD (module M00912, partly present)
Step 1: L-Tryptophan <=> L-Formylkynurenine. L-Tryptophan + Oxygen <=> L-Formylkynurenine (R00678, EC 1.13.11.11). Catalysed by tryptophan 2,3-dioxygenase: A7J05_17210, A7J05_34390.
Step 2: L-Formylkynurenine <=> L-Kynurenine. Reaction R01959. No gene is listed for this step.
Step 3: L-Kynurenine <=> 3-Hydroxy-L-kynurenine. Reaction R01960. No gene is listed for this step.
Step 4: 3-Hydroxy-L-kynurenine <=> 3-Hydroxyanthranilate. 3-Hydroxy-L-kynurenine + H2O <=> 3-Hydroxyanthranilate + L-Alanine (R02668, EC 3.7.1.3). Catalysed by kynureninase: A7J05_17205.
Step 5: 3-Hydroxyanthranilate <=> 2-Amino-3-carboxymuconate semialdehyde. Reaction R02665. No gene is listed for this step.
Step 6: 2-Amino-3-carboxymuconate semialdehyde <=> Quinolinate. Quinolinate + H2O <=> 2-Amino-3-carboxymuconate semialdehyde (R04293). Non-enzymatic.
Step 7: Quinolinate <=> Nicotinate D-ribonucleotide. Reaction R03348 (A7J05_16180), as in step 3 of module M00115.
Step 8: Nicotinate D-ribonucleotide <=> Deamino-NAD+. Reaction R03005 (A7J05_24145), as in step 4 of module M00115.
Step 9: Deamino-NAD+ <=> NAD+. Reaction R00257 (A7J05_25695), as in step 5 of module M00115.

## Pyrimidine degradation, uracil => beta-alanine, thymine => 3-aminoisobutanoate (module M00046, partly present)
Step 1: Uracil <=> 5,6-Dihydrouracil. Reaction R00978 or R00977. No gene is listed for this step.
Step 2: 5,6-Dihydrouracil <=> 3-Ureidopropionate. 5,6-Dihydrouracil + H2O <=> 3-Ureidopropionate (R02269, EC 3.5.2.2). Catalysed by dihydropyrimidinase: A7J05_06705.
Step 3: 3-Ureidopropionate <=> beta-Alanine. 3-Ureidopropionate + H2O <=> beta-Alanine + CO2 + Ammonia (R00905, EC 3.5.1.6). Catalysed by beta-ureidopropionase: A7J05_06715; beta-ureidopropionase / N-carbamoyl-L-amino-acid hydrolase: A7J05_03115, A7J05_21515.
Step 4: New starting compound: Thymine <=> (R)-5,6-Dihydrothymine. Reaction R01415 or R11026. No gene is listed for this step.
Step 5: (R)-5,6-Dihydrothymine <=> (R)-3-Ureidoisobutyrate. (R)-5,6-Dihydrothymine + H2O <=> (R)-3-Ureidoisobutyrate (R03055, EC 3.5.2.2). Catalysed by dihydropyrimidinase: A7J05_06705.
Step 6: (R)-3-Ureidoisobutyrate <=> (R)-3-Amino-2-methylpropanoate. (R)-3-Ureidoisobutyrate + H2O <=> (R)-3-Amino-2-methylpropanoate + CO2 + Ammonia (R04666, EC 3.5.1.6). Catalysed by beta-ureidopropionase: A7J05_06715; beta-ureidopropionase / N-carbamoyl-L-amino-acid hydrolase: A7J05_03115, A7J05_21515.

## ADP-LDmanHep biosynthesis, sedoheptulose-7P => ADP-LDmanHep (module M00064, partly present)
Step 1: Sedoheptulose 7-phosphate <=> D-glycero-beta-D-manno-Heptose 7-phosphate (R05645, EC 5.3.1.28). Catalysed by D-sedoheptulose 7-phosphate isomerase: A7J05_08150.
Step 2: D-glycero-beta-D-manno-Heptose 7-phosphate <=> D-glycero-beta-D-manno-Heptose 1,7-bisphosphate. ATP + D-glycero-beta-D-manno-Heptose 7-phosphate <=> ADP + D-glycero-beta-D-manno-Heptose 1,7-bisphosphate (R05646, EC 2.7.1.167). Catalysed by D-beta-D-heptose 7-phosphate kinase / D-beta-D-heptose 1-phosphate adenosyltransferase: A7J05_08145.
Step 3: D-glycero-beta-D-manno-Heptose 1,7-bisphosphate <=> D-glycero-beta-D-manno-Heptose 1-phosphate. D-glycero-beta-D-manno-Heptose 1,7-bisphosphate + H2O <=> D-glycero-beta-D-manno-Heptose 1-phosphate + Orthophosphate (R05647, EC 3.1.3.82). Catalysed by D-glycero-D-manno-heptose 1,7-bisphosphate phosphatase: A7J05_08170.
Step 4: D-glycero-beta-D-manno-Heptose 1-phosphate <=> ADP-D-glycero-beta-D-manno-heptose. ATP + D-glycero-beta-D-manno-Heptose 1-phosphate <=> Diphosphate + ADP-D-glycero-beta-D-manno-heptose (R05644, EC 2.7.7.70). Catalysed by D-beta-D-heptose 7-phosphate kinase / D-beta-D-heptose 1-phosphate adenosyltransferase: A7J05_08145.
Step 5: ADP-D-glycero-beta-D-manno-heptose <=> ADP-L-glycero-beta-D-manno-heptose. Reaction R05176. No gene is listed for this step.

## Tyrosine degradation, tyrosine => homogentisate (module M00044, partly present)
Step 1: L-Tyrosine <=> 3-(4-Hydroxyphenyl)pyruvate. L-Tyrosine + 2-Oxoglutarate <=> 3-(4-Hydroxyphenyl)pyruvate + L-Glutamate (R00734, EC 2.6.1.1, 2.6.1.9). Catalysed by aspartate aminotransferase: A7J05_15145; histidinol-phosphate aminotransferase: A7J05_18175, A7J05_26620, A7J05_27630.
Step 2: 3-(4-Hydroxyphenyl)pyruvate <=> Homogentisate. 3-(4-Hydroxyphenyl)pyruvate + Oxygen <=> Homogentisate + CO2 (R02521, EC 1.13.11.27). Catalysed by 4-hydroxyphenylpyruvate dioxygenase: A7J05_22285.
Step 3: Homogentisate <=> 4-Maleylacetoacetate. Homogentisate + Oxygen <=> 4-Maleylacetoacetate (R02519, EC 1.13.11.5). Catalysed by homogentisate 1,2-dioxygenase: A7J05_28405.
Step 4: 4-Maleylacetoacetate <=> 4-Fumarylacetoacetate. Reaction R03181. No gene is listed for this step.
Step 5: 4-Fumarylacetoacetate <=> Acetoacetate + Fumarate. Acetoacetate + Fumarate <=> 4-Fumarylacetoacetate + H2O (R01364, EC 3.7.1.2). Catalysed by fumarylacetoacetase: A7J05_15385.

## Pantothenate biosynthesis, valine/L-aspartate => pantothenate (module M00119, partly present)
Step 1: L-Valine <=> 3-Methyl-2-oxobutanoic acid. Reaction R01214 (A7J05_03120, A7J05_11205, A7J05_29365), as in step 5 of module M00019.
Step 2: 3-Methyl-2-oxobutanoic acid <=> 2-Dehydropantoate. 5,10-Methylenetetrahydrofolate + 3-Methyl-2-oxobutanoic acid + H2O <=> Tetrahydrofolate + 2-Dehydropantoate (R01226, EC 2.1.2.11). Catalysed by 3-methyl-2-oxobutanoate hydroxymethyltransferase: A7J05_25670.
Step 3: 2-Dehydropantoate <=> (R)-Pantoate. Reaction R02472. No gene is listed for this step.
Step 4: New starting compound: L-Aspartate <=> beta-Alanine. L-Aspartate <=> beta-Alanine + CO2 (R00489, EC 4.1.1.11, 4.1.1.15). Catalysed by aspartate 1-decarboxylase: A7J05_04375; glutamate decarboxylase: A7J05_34735.
Step 5: (R)-Pantoate + beta-Alanine <=> Pantothenate. ATP + (R)-Pantoate + beta-Alanine <=> AMP + Diphosphate + Pantothenate (R02473, EC 6.3.2.1). Catalysed by pantoate--beta-alanine ligase: A7J05_16190.

## Fatty acid biosynthesis, initiation (module M00082, partly present)
Step 1: Acetyl-CoA <=> Malonyl-CoA. ATP + Acetyl-CoA + HCO3- <=> ADP + Orthophosphate + Malonyl-CoA (R00742, EC 6.4.1.2). Catalysed by acetyl-CoA/propionyl-CoA/long-chain acyl-CoA carboxylase, biotin carboxylase, biotin carboxyl carrier protein: A7J05_14010.
Step 2: Malonyl-CoA <=> Malonyl-[acyl-carrier protein]. Malonyl-CoA + Acyl-carrier protein <=> CoA + Malonyl-[acyl-carrier protein] (R01626, EC 2.3.1.39). Catalysed by [acyl-carrier-protein] S-malonyltransferase: A7J05_24970.
Step 3: From the substrate of step 1: Acetyl-CoA <=> Acetyl-[acyl-carrier protein]. Reaction R01624. No gene is listed for this step.
Step 4: Acetyl-[acyl-carrier protein] + Malonyl-[acyl-carrier protein] <=> Acetoacetyl-[acp]. Acetyl-[acyl-carrier protein] + Malonyl-[acyl-carrier protein] <=> Acetoacetyl-[acp] + CO2 + Acyl-carrier protein (R04355, EC 2.3.1.179). Catalysed by 3-oxoacyl-[acyl-carrier-protein] synthase II: A7J05_03570, A7J05_12120, A7J05_13385, A7J05_16475, A7J05_16480, A7J05_21390, A7J05_24955, A7J05_34510.
  Alternative to steps 3-4: Acetyl-CoA + Malonyl-[acyl-carrier protein] <=> Acetoacetyl-[acp]. Acetyl-CoA + Malonyl-[acyl-carrier protein] <=> Acetoacetyl-[acp] + CoA + CO2 (R10707, EC 2.3.1.180). Catalysed by 3-oxoacyl-[acyl-carrier-protein] synthase III: A7J05_00395, A7J05_00460, A7J05_02380, A7J05_05945, A7J05_08005, A7J05_13375, A7J05_16575, A7J05_24965, A7J05_36275, A7J05_36340.

## Semi-phosphorylative Entner-Doudoroff pathway, gluconate => glycerate-3P (module M00308, partly present)
Step 1: D-Gluconic acid <=> 2-Dehydro-3-deoxy-D-gluconate. Reaction R01538. No gene is listed for this step.
Step 2: 2-Dehydro-3-deoxy-D-gluconate <=> 2-Dehydro-3-deoxy-6-phospho-D-gluconate. ATP + 2-Dehydro-3-deoxy-D-gluconate <=> ADP + 2-Dehydro-3-deoxy-6-phospho-D-gluconate (R01541, EC 2.7.1.45). Catalysed by 2-dehydro-3-deoxygluconokinase: A7J05_13710, A7J05_25100.
Step 3: 2-Dehydro-3-deoxy-6-phospho-D-gluconate <=> D-Glyceraldehyde 3-phosphate + Pyruvate (R05605, EC 4.1.2.14). Catalysed by 2-dehydro-3-deoxyphosphogluconate aldolase / (4S)-4-hydroxy-2-oxoglutarate aldolase: A7J05_25105, A7J05_25395.
Step 4: D-Glyceraldehyde 3-phosphate <=> 3-Phospho-D-glyceroyl phosphate. Reaction R01061 (A7J05_05300, A7J05_09285, A7J05_27245), as in step 6 of module M00001.
Step 5: 3-Phospho-D-glyceroyl phosphate <=> 3-Phospho-D-glycerate. Reaction R01512 (pgk), as in step 7 of module M00001.

## Molybdenum cofactor biosynthesis, GTP => molybdenum cofactor (module M00880, partly present)
Step 1: GTP <=> (8S)-3',8-Cyclo-7,8-dihydroguanosine 5'-triphosphate. GTP + S-Adenosyl-L-methionine + Reduced acceptor <=> (8S)-3',8-Cyclo-7,8-dihydroguanosine 5'-triphosphate + 5'-Deoxyadenosine + L-Methionine + Acceptor (R09394, EC 4.1.99.22). Catalysed by GTP 3',8-cyclase: A7J05_27820.
Step 2: (8S)-3',8-Cyclo-7,8-dihydroguanosine 5'-triphosphate <=> Precursor Z. (8S)-3',8-Cyclo-7,8-dihydroguanosine 5'-triphosphate + H2O <=> Precursor Z + Diphosphate (R11372, EC 4.6.1.17). Catalysed by cyclic pyranopterin monophosphate synthase: A7J05_20745.
Step 3: Precursor Z <=> Molybdopterin. Precursor Z + 2 Thiocarboxy-[sulfur-carrier protein] <=> Molybdopterin + 2 Sulfur-carrier protein (R09395, EC 2.8.1.12). Catalysed by molybdopterin synthase catalytic subunit: A7J05_12690.
Step 4: Molybdopterin <=> Adenylated molybdopterin. Reaction R09726. No gene is listed for this step.
Step 5: Adenylated molybdopterin <=> Molybdoenzyme molybdenum cofactor. Adenylated molybdopterin + Molybdate <=> Molybdoenzyme molybdenum cofactor + AMP + H2O (R09735, EC 2.10.1.1). Catalysed by molybdopterin molybdotransferase: A7J05_17660, A7J05_20740.

## Betaine degradation, bacteria, betaine => pyruvate (module M00975, partly present)
Step 1: Betaine <=> N,N-Dimethylglycine. Reaction R13016. No gene is listed for this step.
Step 2: N,N-Dimethylglycine <=> Sarcosine. N,N-Dimethylglycine + Tetrahydrofolate + Oxygen <=> Sarcosine + 5,10-Methylenetetrahydrofolate + Hydrogen peroxide (R01564, EC 1.5.3.10). Catalysed by dimethylglycine oxidase: A7J05_30010.
Step 3: Sarcosine <=> Glycine. Sarcosine + H2O + Oxygen <=> Glycine + Formaldehyde + Hydrogen peroxide (R00610, EC 1.5.3.1). Catalysed by sarcosine oxidase: A7J05_30005.
Step 4: Glycine <=> L-Serine. 5,10-Methylenetetrahydrofolate + Glycine + H2O <=> Tetrahydrofolate + L-Serine (R00945, EC 2.1.2.1). Catalysed by glycine hydroxymethyltransferase: A7J05_11480, A7J05_12020.
